KBase model GCF_001482385.1: Streptomycin biosynthesis
Organism: Pseudoalteromonas rubra
6 reactions and 6 genes.
The model file names no subsystems; reactions are grouped by the subsystem or pathway that their identifiers have in BiGG, VMH, KEGG or MetaCyc, so a group may be only a fragment of its pathway.

reaction | equation | compartment | EC | gene rule | PMID
rxn00883_c0: 1D-myo-Inositol 3-phosphate phosphohydrolase | H2O + Inositol 3-phosphate → Phosphate + L-Inositol | cytosol | 3.1.3.25 | AT705_RS08690 | -
rxn00216_c0: ATP:D-glucose 6-phosphotransferase | ATP + D-Glucose ⇌ ADP + H+ + D-glucose-6-phosphate | cytosol | 2.7.1.1, 2.7.1.2 | AT705_RS01415 | -
rxn02003_c0: dTDP-6-deoxy-L-mannose:NADP+ 4-oxidoreductase | NADP + dTDP-rhamnose ⇌ NADPH + H+ + dTDP-4-oxo-L-rhamnose | cytosol | 1.1.1.133 | AT705_RS18575 and AT705_RS12560 | -
rxn01675_c0: dTTP:alpha-D-glucose-1-phosphate thymidylyltransferase | Glucose-1-phosphate + TTP → PPi + dTDPglucose | cytosol | 2.7.7.24 | - | -
rxn01997_c0: dTDPglucose 4,6-hydro-lyase | dTDPglucose → H2O + dTDP-4-oxo-6-deoxy-D-glucose | cytosol | 4.2.1.46 | AT705_RS18670 and AT705_RS18660 | -
rxn02000_c0: dTDP-4-dehydro-6-deoxy-D-glucose 3,5-epimerase | dTDP-4-oxo-6-deoxy-D-glucose → dTDP-4-oxo-L-rhamnose | cytosol | 5.1.3.13 | - | -